Biosynthesis of nucleotide sugars - Mycoplasmoides genitalium M2288
KEGG pathway mgu01250
Organism: Mycoplasmoides genitalium M2288 (Prokaryotes > Bacteria > Mycoplasmatota > Mycoplasmoides)
The steps and any description are KEGG's general ones. This genome's genes are matched to them by orthology.
Class: Pathway map

[UDP-Galf biosynthesis, UDP-Glc => UDP-Galf (module M01004, complete in this genome)]
(1) UDP-glucose <=> UDP-alpha-D-galactose (R00291, EC 5.1.3.2). Catalysed by UDP-glucose 4-epimerase: CM5_00655.
(2) UDP-alpha-D-galactose <=> UDP-alpha-D-galactofuranose (R00505, EC 5.4.99.9). Catalysed by UDP-galactopyranose mutase: CM5_00755.

[Further reactions]
D-Mannose 6-phosphate <=> D-Mannose 1-phosphate (R01818, EC 5.4.2.8). Catalysed by phosphomannomutase: CM5_00275.
D-Glucose 1-phosphate => UDP-glucose. UTP + D-Glucose 1-phosphate <=> Diphosphate + UDP-glucose (R00289, EC 2.7.7.9). Catalysed by UTP--glucose-1-phosphate uridylyltransferase: CM5_02610.
alpha-D-Glucose 6-phosphate <=> D-Fructose 6-phosphate (R13199, EC 5.3.1.9). Catalysed by glucose-6-phosphate isomerase: CM5_00620.
UDP-L-arabinose <=> UDP-L-arabinofuranose (R09009, EC 5.4.99.9). Catalysed by UDP-galactopyranose mutase: CM5_00755.

[Modules complete in this genome]
UDP-Galf biosynthesis, UDP-Glc => UDP-Galf (M01004)
